Reactions with no subsystem in Clostridium botulinum (strain Loch Maree / Type A3) (part 3 of 5)
Subsystem of Path2Models BMID000000141843, a genome-scale metabolic model of Clostridium botulinum (strain Loch Maree / Type A3). It holds 643 reactions and 433 genes.

263. MNXR20006_i, EC 4.2.1.59
   H2O + a crotonyl-[acp] ⇌ a (R)-3-hydroxybutanoyl-[acp]  (intracellular)

264. MNXR62733_i, EC 1.1.1.100
   H(+) + NADPH + 3-oxo-eicosatrienoyl-CoA ⇌ NADP(+) + 3-hydroxy-eicosatrienoyl-CoA  (intracellular)
   Genes: MetaCyc_GH05_561_MONOMER or MetaCyc_GH05_3719_MONOMER

265. MNXR23864_i, EC 1.1.1.100
   H(+) + NADPH + a 3-oxo-hexanoyl-[acp] ⇌ an (R)-3-hydroxyhexanoyl-[acp] + NADP(+)  (intracellular)

266. MNXR23865_i, EC 4.2.1.59
   H2O + a trans hex-2-enoyl-[acp] ⇌ an (R)-3-hydroxyhexanoyl-[acp]  (intracellular)

267. MNXR20969_i, EC 1.1.1.100
   H(+) + a 3-oxo-cis-Δ9-hexadecenoyl-[acp] + NADPH ⇌ a 3R-hydroxy cis Δ9-hexadecenoyl-[acp] + NADP(+)  (intracellular)

268. MNXR20970_i, EC 4.2.1.59
   a 3R-hydroxy cis Δ9-hexadecenoyl-[acp] ⇌ a trans-Δ3-cis-Δ9-hexadecenoyl-[acp] + H2O  (intracellular)

269. MNXR62742_i, EC 1.1.1.100
   H(+) + NADPH + a 3-oxo-docosapentaenoyl [acp] ⇌ NADP(+) + 3R-hydroxy-docosapentaenoyl [acp]  (intracellular)

270. MNXR64056_i, EC 1.1.1.100
   H(+) + a cis,cis-delta7,25-3-oxo-C44:2-[acp] + NADPH ⇌ a cis,cis-delta7,25-3-hydroxyC44:2-[acp] + NADP(+)  (intracellular)
   Genes: MetaCyc_GH05_561_MONOMER or MetaCyc_GH05_3719_MONOMER

271. MNXR64080_i, EC 1.1.1.100
   H(+) + a cis-delta5-3-oxo-C24:1-[acp] + NADPH ⇌ a cis-delta5-3-hydroxyC24:1-[acp] + NADP(+)  (intracellular)

272. MNXR64017_i, EC 1.1.1.100
   H(+) + a cis,cis-delta15,33-3-oxo-C52:2-[acp] + NADPH ⇌ a cis,cis-delta15,33-3-hydroxy C52:2-[acp] + NADP(+)  (intracellular)
   Genes: MetaCyc_GH05_561_MONOMER or MetaCyc_GH05_3719_MONOMER

273. MNXR64024_i, EC 1.1.1.100
   H(+) + a cis,cis-delta5,23-3-oxo-C42:2-[acp] + NADPH ⇌ a cis,cis-delta5,23-3-hydroxyC42:2-[acp] + NADP(+)  (intracellular)
   Genes: MetaCyc_GH05_561_MONOMER or MetaCyc_GH05_3719_MONOMER

274. MNXR64091_i, EC 1.1.1.100
   H(+) + a cis,cis-delta19,31-3-oxo-C50:2-[acp] + NADPH ⇌ a cis,cis-delta19,31-3-hydroxyC50:2-[acp] + NADP(+)  (intracellular)
   Genes: MetaCyc_GH05_561_MONOMER or MetaCyc_GH05_3719_MONOMER

275. MNXR21510_i, EC 1.1.1.100
   H(+) + a 3-oxo-pimelyl-[acp] methyl ester + NADPH ⇌ a 3R-hydroxypimelyl-[acp] methyl ester + NADP(+)  (intracellular)

276. MNXR64040_i, EC 1.1.1.100
   H(+) + a cis,cis-delta7,19-3-oxo-C38:2-[acp] + NADPH ⇌ a cis,cis-delta7,19-3-hydroxyC38:2-[acp] + NADP(+)  (intracellular)
   Genes: MetaCyc_GH05_561_MONOMER or MetaCyc_GH05_3719_MONOMER

277. MNXR64074_i, EC 1.1.1.100
   H(+) + a cis,cis-delta21,39-3-oxo-C58:2-[acp] + NADPH ⇌ a cis,cis-delta21,39-3-hydroxyC58:2-[acp] + NADP(+)  (intracellular)
   Genes: MetaCyc_GH05_561_MONOMER or MetaCyc_GH05_3719_MONOMER

278. MNXR64085_i, EC 1.1.1.100
   H(+) + a cis,cis-delta11,29-3-oxo-C48:2-[acp] + NADPH ⇌ a cis,cis-delta11,29-3-hydroxy C48:2-[acp] + NADP(+)  (intracellular)
   Genes: MetaCyc_GH05_561_MONOMER or MetaCyc_GH05_3719_MONOMER

279. MNXR20965_i, EC 1.1.1.100
   H(+) + a 3-oxo-cis-Δ7-tetradecenoyl-[acp] + NADPH ⇌ a 3R-hydroxy cis Δ7-tetradecenoyl-[acp] + NADP(+)  (intracellular)
   Genes: MetaCyc_GH05_561_MONOMER or MetaCyc_GH05_3719_MONOMER

280. MNXR20966_i, EC 4.2.1.59
   a 3R-hydroxy cis Δ7-tetradecenoyl-[acp] ⇌ a trans-Δ3-cis-Δ7-tetradecenoyl-[acp] + H2O  (intracellular)

281. MNXR23892_i, EC 1.1.1.100
   H(+) + a 3-oxo-cis-vaccenoyl-[acp] + NADPH ⇌ a (R)-3-hydroxy-cis-vaccenoyl-[acp] + NADP(+)  (intracellular)

282. MNXR23893_i, EC 4.2.1.59
   a (R)-3-hydroxy-cis-vaccenoyl-[acp] ⇌ a cis-vaccen-2-enoyl-[acp] + H2O  (intracellular)

283. MNXR64031_i, EC 1.1.1.100
   H(+) + a cis,cis-delta13,25-3-oxo-C44:2-[acp] + NADPH ⇌ a cis,cis-delta13,25-3-hydroxyC44:2-[acp] + NADP(+)  (intracellular)
   Genes: MetaCyc_GH05_561_MONOMER or MetaCyc_GH05_3719_MONOMER

284. MNXR62516_i, EC 1.2.1.-
   H(+) + H(+) + apo-4'-lycopenoate + NADPH ⇌ apo-4'-lycopenal + H2O + NADP(+)  (intracellular)
   Genes: MetaCyc_GH05_1204_MONOMER or MetaCyc_GH05_2228_MONOMER

285. MNXR64043_i, EC 1.1.1.100
   H(+) + a cis-delta21-3-oxo-C40:1-[acp] + NADPH ⇌ a cis-delta21-3-hydroxyC40:1-[acp] + NADP(+)  (intracellular)

286. MNXR23882_i, EC 1.1.1.100
   H(+) + NADPH + a 3-oxo-palmitoyl-[acp] ⇌ an (R)-3-hydroxypalmitoyl-[acp] + NADP(+)  (intracellular)

287. MNXR20008_i, EC 4.2.1.59
   H2O + a trans hexadecenoyl-[acp] ⇌ an (R)-3-hydroxypalmitoyl-[acp]  (intracellular)

288. MNXR64021_i, EC 1.1.1.100
   H(+) + a cis-delta11-3-oxo-C30:1-[acp] + NADPH ⇌ a cis-delta11-3-hydroxyC30:1-[acp] + NADP(+)  (intracellular)

289. MNXR64035_i, EC 1.1.1.100
   H(+) + a cis-delta9-3-oxo-C28:1-[acp] + NADPH ⇌ a cis-delta9-3-hydroxyC28:1-[acp] + NADP(+)  (intracellular)

290. MNXR64079_i, EC 1.1.1.100
   H(+) + a cis,cis-delta17,29-3-oxo-C48:2-[acp] + NADPH ⇌ a cis,cis-delta17,29-3-hydroxyC48:2-[acp] + NADP(+)  (intracellular)
   Genes: MetaCyc_GH05_561_MONOMER or MetaCyc_GH05_3719_MONOMER

291. RXN-14023
   glycolaldehyde + H(+) + NADPH ⇌ ethylene glycol + NADP(+)  (intracellular)
   Genes: MetaCyc_GH05_1204_MONOMER or MetaCyc_GH05_2228_MONOMER

292. MNXR37828_i, EC 1.14.13.-
   3 H(+) + NADP(+) + divinyl protochlorophyllide a ⇌ NADPH + 131-oxo-magnesium-protoporphyrin IX 13-monomethyl ester  (intracellular)

293. MNXR37827_i, EC 1.14.13.-
   3 H(+) + NADP(+) + 131-oxo-magnesium-protoporphyrin IX 13-monomethyl ester ⇌ NADPH + 131-hydroxy-magnesium-protoporphyrin IX 13-monomethyl ester  (intracellular)

294. MNXR52397_i, EC 1.14.13.-
   H2O + NADPH + magnesium-protoporphyrin IX 13-monomethyl ester ⇌ 3 H(+) + NADP(+) + 131-hydroxy-magnesium-protoporphyrin IX 13-monomethyl ester  (intracellular)

295. MNXR9994_i, EC 1.1.1.201
   H(+) + 3alpha,12alpha-dihydroxy-7-oxo-5beta-cholanate + NADPH ⇌ 7-epicholate + NADP(+)  (intracellular)

296. 12beta-hydroxysteroid:NADP+ 12-oxidoreductase (MNXR6898_i), EC 1.1.1.238
   H(+) + 3alpha,7alpha-dihydroxy-12-oxo-5beta-cholanate + NADPH ⇌ 3alpha,7alpha,12beta-trihydroxy-5beta-cholanate + NADP(+)  (intracellular)

297. 3alpha,7alpha,12alpha-trihydroxy-5beta-cholanate:NADP+ 12-oxidoreductase (MNXR7088_i), EC 1.1.1.176
   H(+) + 3alpha,7alpha-dihydroxy-12-oxo-5beta-cholanate + NADPH ⇌ cholate + NADP(+)  (intracellular)

298. MNXR21502_i, EC 1.1.1.-
   H(+) + NADH(2-) + 3-dehydrocholate ⇌ cholate + NAD(+)  (intracellular)

299. 3alpha,7alpha,12alpha-Trihydroxy-5beta-cholanate:NAD+ 7-oxidoreductase (MNXR6858_i), EC 1.1.1.159
   H(+) + NADH(2-) + 3alpha,12alpha-dihydroxy-7-oxo-5beta-cholanate ⇌ cholate + NAD(+)  (intracellular)
   Genes: MetaCyc_GH05_561_MONOMER

300. 4-(phosphonooxy)threonine:NAD oxidoreductase (MNXR16307_i), EC 1.1.1.262
   NADH(2-) + 3-ammonio-2-oxopropyl phosphate(1-) + CO(2) ⇌ 4-(phosphonooxy)-L-threonine + NAD(+)  (intracellular)
   Genes: MetaCyc_GH05_2303_MONOMER

301. butanoate:NAD+ delta2-oxidoreductase (MNXR7241_i), EC 1.3.1.31
   H(+) + NADH(2-) + but-2-enoate ⇌ butyrate + NAD(+)  (intracellular)
   Genes: MetaCyc_GH05_2274_MONOMER

302. MNXR61623_i, EC 2.8.3.9
   acetoacetate + butanoyl-CoA ⇌ butyrate + acetoacetyl-CoA  (intracellular)
   Genes: MetaCyc_GH05_2889_MONOMER

303. MNXR22908_i, EC 1.1.1.1
   H(+) + NADH(2-) + 2-methylbutanal ⇌ 2-methylbutan-1-ol + NAD(+)  (intracellular)
   Genes: MetaCyc_GH05_386_MONOMER or MetaCyc_GH05_1578_MONOMER or MetaCyc_GH05_2235_MONOMER

304. MNXR21032_i, EC 1.1.1.1
   H(+) + NADH(2-) + (5-hydroxyindol-3-yl)acetaldehyde ⇌ NAD(+) + 5-hydroxytryptophol  (intracellular)
   Genes: MetaCyc_GH05_386_MONOMER or MetaCyc_GH05_1578_MONOMER or MetaCyc_GH05_2235_MONOMER

305. MNXR22890_i, EC 1.1.1.1
   H(+) + NADH(2-) + isobutyraldehyde ⇌ isobutanol + NAD(+)  (intracellular)
   Genes: MetaCyc_GH05_386_MONOMER or MetaCyc_GH05_1578_MONOMER or MetaCyc_GH05_2235_MONOMER

306. MNXR22689_i, EC 1.1.1.1
   H(+) + NADH(2-) + 3-indoleglycolaldehyde ⇌ NAD(+) + indole-3-glycol  (intracellular)
   Genes: MetaCyc_GH05_386_MONOMER or MetaCyc_GH05_1578_MONOMER or MetaCyc_GH05_2235_MONOMER

307. 3-Methylbutanol:NAD(P) oxidoreductase (MNXR16261_i), EC 1.1.1.1, 1.1.1.265
   H(+) + NADH(2-) + 3-methylbutanal ⇌ isoamylol + NAD(+)  (intracellular)
   Genes: MetaCyc_GH05_386_MONOMER or MetaCyc_GH05_1578_MONOMER or MetaCyc_GH05_2235_MONOMER

308. RXN66-478
   phytol + NAD(+) ⇌ phytenal: C20H38O + NADH(2-) + H(+)  (intracellular)

309. Secondary_alcohol:NAD+ oxidoreductase (MNXR8926_i), EC 1.1.1.1, 1.1.1.-
   H(+) + NADH(2-) + ketone ⇌ a secondary alcohol + NAD(+)  (intracellular)
   Genes: MetaCyc_GH05_386_MONOMER or MetaCyc_GH05_1578_MONOMER or MetaCyc_GH05_2235_MONOMER

310. MNXR22914_i, EC 1.1.1.1
   H(+) + NADH(2-) + 3-methylthiopropanal ⇌ 3-methylthiopropanol + NAD(+)  (intracellular)
   Genes: MetaCyc_GH05_386_MONOMER or MetaCyc_GH05_1578_MONOMER or MetaCyc_GH05_2235_MONOMER

311. MNXR21100_i, EC 1.1.1.1
   H(+) + NADH(2-) + 3-methoxy-4-hydroxyphenylglycolaldehyde ⇌ 3-methoxy-4-hydroxyphenylglycol + NAD(+)  (intracellular)
   Genes: MetaCyc_GH05_386_MONOMER or MetaCyc_GH05_1578_MONOMER or MetaCyc_GH05_2235_MONOMER

312. MNXR63156_i, EC 1.2.1.10
   H(+) + NADH(2-) + isobutyryl-CoA ⇌ CoA + isobutyraldehyde + NAD(+)  (intracellular)
   Genes: MetaCyc_GH05_2217_MONOMER

313. MNXR22886_i, EC 4.1.1.72
   H(+) + 3-methyl-2-oxobutanoate ⇌ CO(2) + isobutyraldehyde  (intracellular)

314. MNXR63794_i, EC 2.3.1.41
   H(+) + an octanoyl-[acp] + malonyl-CoA ⇌ CoA + CO(2) + a 3-oxo-decanoyl-[acp]  (intracellular)
   Genes: MetaCyc_GH05_3718_MONOMER or MetaCyc_GH05_3723_MONOMER

315. MNXR37882_i, EC 2.3.1.41
   CO(2) + a 3-oxo-decanoyl-[acp] + holo-[acyl-carrier protein] ⇌ an octanoyl-[acp] + a malonyl-[acp]  (intracellular)

316. MNXR23950_i, EC 1.3.1.9
   H(+) + NADH(2-) + a trans oct-2-enoyl-[acp] ⇌ an octanoyl-[acp] + NAD(+)  (intracellular)

317. MNXR20704_i, EC 1.2.1.3
   H2O + octanal + NAD(+) ⇌ 2 H(+) + NADH(2-) + octanoate  (intracellular)
   Genes: MetaCyc_GH05_1204_MONOMER or MetaCyc_GH05_2228_MONOMER

318. MNXR21503_i
   H(+) + NADH(2-) + 3-dehydrocholate ⇌ isocholate + NAD(+)  (intracellular)

319. MNXR61444_i, EC 1.1.1.211, 1.1.1.35
   H(+) + NADH(2-) + 3-oxo-fatty acyl-CoA(4-) ⇌ a (3S)-3-hydroxyacyl-CoA + NAD(+)  (intracellular)
   Genes: MetaCyc_GH05_3253_MONOMER

320. MNXR20333_i, EC 4.2.1.17, 4.2.1.74
   H2O + a trans-2-enoyl-CoA ⇌ a (3S)-3-hydroxyacyl-CoA  (intracellular)
   Genes: MetaCyc_GH05_3254_MONOMER

321. MNXR20609_i, EC 5.1.2.3
   a (3R)-3-hydroxyacyl-CoA ⇌ a (3S)-3-hydroxyacyl-CoA  (intracellular)

322. MNXR64148_i, EC 1.2.1.-
   H2O + fatty aldehyde + NAD(+) ⇌ 2 H(+) + NADH(2-) + a straight chain 2,3,4-saturated fatty acid  (intracellular)

323. MNXR64149_i, EC 6.2.1.-
   diphosphate(3-) + AMP + a straight chain 2,3,4-saturated fatty acyl CoA ⇌ CoA + ATP + a straight chain 2,3,4-saturated fatty acid  (intracellular)
   Genes: MetaCyc_GH05_2621_MONOMER

324. MNXR23954_i, EC 1.3.1.9
   H(+) + NADH(2-) + a trans hexadecenoyl-[acp] ⇌ a palmitoyl-[acp] + NAD(+)  (intracellular)

325. MNXR37887_i, EC 3.1.2.14
   H2O + a palmitoyl-[acp] ⇌ H(+) + palmitate + holo-[acyl-carrier protein]  (intracellular)

326. MNXR64020_i, EC 2.3.1.41
   a cis-delta11-3-oxo-C30:1-[acp] + CO(2) + holo-[acyl-carrier protein] ⇌ a cis-delta9-C28:1-[acp] + a malonyl-[acp]  (intracellular)
   Genes: MetaCyc_GH05_3718_MONOMER or MetaCyc_GH05_3723_MONOMER

327. MNXR64045_i, EC 2.3.1.41
   a cis-delta5-C24:1-[acp] + a malonyl-[acp] ⇌ a cis-delta7-3-oxo-C26:1-[acp] + CO(2) + holo-[acyl-carrier protein]  (intracellular)
   Genes: MetaCyc_GH05_3718_MONOMER or MetaCyc_GH05_3723_MONOMER

328. MNXR37885_i, EC 2.3.1.41
   CO(2) + a 3-oxo-palmitoyl-[acp] + holo-[acyl-carrier protein] ⇌ a myristoyl-[acp] + a malonyl-[acp]  (intracellular)
   Genes: MetaCyc_GH05_3718_MONOMER or MetaCyc_GH05_3723_MONOMER

329. MNXR63797_i, EC 2.3.1.41
   H(+) + a myristoyl-[acp] + malonyl-CoA ⇌ CoA + CO(2) + a 3-oxo-palmitoyl-[acp]  (intracellular)
   Genes: MetaCyc_GH05_3718_MONOMER or MetaCyc_GH05_3723_MONOMER

330. MNXR64034_i, EC 2.3.1.41
   a cis-delta11-C30:1-[acp] + a malonyl-[acp] ⇌ a cis-delta13-3-oxo-C32:1-[acp] + CO(2) + holo-[acyl-carrier protein]  (intracellular)
   Genes: MetaCyc_GH05_3718_MONOMER or MetaCyc_GH05_3723_MONOMER

331. MNXR64047_i, EC 2.3.1.41
   a cis-delta13-C32:1-[acp] + a malonyl-[acp] ⇌ a cis-delta15-3-oxo-C34:1-[acp] + CO(2) + holo-[acyl-carrier protein]  (intracellular)
   Genes: MetaCyc_GH05_3718_MONOMER or MetaCyc_GH05_3723_MONOMER

332. MNXR64038_i, EC 2.3.1.41
   a cis-docos-3-enoyl-[acp] + a malonyl-[acp] ⇌ a cis-delta5-3-oxo-C24:1-[acp] + CO(2) + holo-[acyl-carrier protein]  (intracellular)
   Genes: MetaCyc_GH05_3718_MONOMER or MetaCyc_GH05_3723_MONOMER

333. MNXR37884_i, EC 2.3.1.41
   CO(2) + a 3-oxo-myristoyl-[acp] + holo-[acyl-carrier protein] ⇌ a dodecanoyl-[acp] + a malonyl-[acp]  (intracellular)

334. MNXR62388_i, EC 2.3.1.180
   a 3-oxo-glutaryl-[acp] methyl ester + CoA + CO(2) ⇌ a malonyl-[acp] + malonyl-CoA methyl ester  (intracellular)

335. MNXR37881_i, EC 2.3.1.41
   CO(2) + a 3-oxo-octanoyl-[acp] + holo-[acyl-carrier protein] ⇌ a malonyl-[acp] + a hexanoyl-[acp]  (intracellular)

336. MNXR24531_i, EC 2.3.1.41
   CoA + CO(2) + a 3-oxo-behenoyl-[acp] ⇌ icosanoyl-CoA(4-) + a malonyl-[acp]  (intracellular)
   Genes: MetaCyc_GH05_795_MONOMER or MetaCyc_GH05_2622_MONOMER or MetaCyc_GH05_3718_MONOMER or MetaCyc_GH05_3723_MONOMER

337. MNXR37790_i
   a 3-oxo-petroslinoyl-[acp] + CO(2) + holo-[acyl-carrier protein] ⇌ a Δ4-hexadecenoyl-[acp] + a malonyl-[acp]  (intracellular)

338. MNXR61508_i, EC 2.3.1.41
   CO(2) + a 3-oxoacyl-[acp] + holo-[acyl-carrier protein] ⇌ a malonyl-[acp] + acyl-[acyl-carrier protein]  (intracellular)
   Genes: MetaCyc_GH05_3718_MONOMER or MetaCyc_GH05_3723_MONOMER

339. MNXR47463_i, EC 2.3.1.41
   CO(2) + an acetoacetyl-[acp] + holo-[acyl-carrier protein] ⇌ acetyl-[acyl-carrier protein] + a malonyl-[acp]  (intracellular)
   Genes: MetaCyc_GH05_795_MONOMER or MetaCyc_GH05_2622_MONOMER

340. MNXR37883_i, EC 2.3.1.41
   CO(2) + a 3-oxo-dodecanoyl-[acp] + holo-[acyl-carrier protein] ⇌ a decanoyl-[acp] + a malonyl-[acp]  (intracellular)

341. MNXR63795_i, EC 2.3.1.41
   H(+) + a decanoyl-[acp] + malonyl-CoA ⇌ CoA + CO(2) + a 3-oxo-dodecanoyl-[acp]  (intracellular)
   Genes: MetaCyc_GH05_3718_MONOMER or MetaCyc_GH05_3723_MONOMER

342. MNXR63793_i, EC 2.3.1.41
   H(+) + a hexanoyl-[acp] + malonyl-CoA ⇌ CoA + CO(2) + a 3-oxo-octanoyl-[acp]  (intracellular)
   Genes: MetaCyc_GH05_3718_MONOMER or MetaCyc_GH05_3723_MONOMER

343. MNXR63796_i, EC 2.3.1.41
   H(+) + a dodecanoyl-[acp] + malonyl-CoA ⇌ CoA + CO(2) + a 3-oxo-myristoyl-[acp]  (intracellular)
   Genes: MetaCyc_GH05_3718_MONOMER or MetaCyc_GH05_3723_MONOMER

344. MNXR63792_i, EC 2.3.1.41
   H(+) + a butyryl-[acp] + malonyl-CoA ⇌ CoA + CO(2) + a 3-oxo-hexanoyl-[acp]  (intracellular)
   Genes: MetaCyc_GH05_3718_MONOMER or MetaCyc_GH05_3723_MONOMER

345. MNXR37880_i, EC 2.3.1.41
   CO(2) + a 3-oxo-hexanoyl-[acp] + holo-[acyl-carrier protein] ⇌ a butyryl-[acp] + a malonyl-[acp]  (intracellular)

346. MNXR23948_i, EC 1.3.1.9
   H(+) + NADH(2-) + a crotonyl-[acp] ⇌ a butyryl-[acp] + NAD(+)  (intracellular)

347. MNXR23953_i, EC 1.3.1.9
   H(+) + NADH(2-) + a trans tetradec-2-enoyl-[acp] ⇌ a myristoyl-[acp] + NAD(+)  (intracellular)

348. RXN66-479
   phytenal: C20H38O + NAD(+) + H2O ⇌ phytenate: C20H37O2 + NADH(2-) + 2 H(+)  (intracellular)

349. MNXR23952_i, EC 1.3.1.9
   H(+) + NADH(2-) + a trans dodec-2-enoyl-[acp] ⇌ a dodecanoyl-[acp] + NAD(+)  (intracellular)

350. MNXR23951_i, EC 1.3.1.9
   H(+) + NADH(2-) + a trans-Δ2-decenoyl-[acp] ⇌ a decanoyl-[acp] + NAD(+)  (intracellular)

351. MNXR23949_i, EC 1.3.1.9
   H(+) + NADH(2-) + a trans hex-2-enoyl-[acp] ⇌ a hexanoyl-[acp] + NAD(+)  (intracellular)

352. RXN-13854
   NH4(+) + 2 H2O + 3 NAD(+) ⇌ nitrite + 3 NADH(2-) + 4 H(+)  (intracellular)
   Genes: MetaCyc_GH05_1815_MONOMER

353. MNXR22345_i, EC 1.1.1.35
   H(+) + NADH(2-) + 3-[(3aS,4S,5R,7aS)-5-hydroxy-7a-methyl-1-oxo-octahydro-1H-inden-4-yl]-3-oxopropanoyl-CoA ⇌ NAD(+) + 3-[(3aS,4S,5R,7aS)-5-hydroxy-7a-methyl-1-oxo-octahydro-1H-inden-4-yl]-3-hydroxypropanoyl-CoA  (intracellular)

354. MNXR22344_i, EC 4.2.1.-
   H2O + (2E)-3-[(3aS,4S,5R,7aS)-5-hydroxy-7a-methyl-1-oxo-octahydro-1H-inden-4-yl]prop-2-enoyl-CoA ⇌ 3-[(3aS,4S,5R,7aS)-5-hydroxy-7a-methyl-1-oxo-octahydro-1H-inden-4-yl]-3-hydroxypropanoyl-CoA  (intracellular)

355. MNXR63940_i, EC 1.7.99.4
   nitrite + H2O + L-glutamine residue ⇌ an ubiquinol + nitrate  (intracellular)
   Genes: MetaCyc_GH05_1437_MONOMER

356. MNXR61961_i, EC 1.1.5.2
   beta-D-glucose + L-glutamine residue ⇌ an ubiquinol + D-glucono-1,5-lactone  (intracellular)

357. MNXR63900_i, EC 1.1.5.3
   L-glutamine residue + sn-glycerol 3-phosphate(2-) ⇌ an ubiquinol + glycerone phosphate  (intracellular)

358. MNXR63948_i, EC 1.3.5.2, 1.3.99.11
   (S)-dihydroorotate + L-glutamine residue ⇌ an ubiquinol + orotate  (intracellular)
   Genes: MetaCyc_GH05_3288_MONOMER

359. MNXR52426_i, EC 1.7.5.1
   2 H(+) + nitrite + H2O + a menaquinone ⇌ 2 H(+) + nitrate + a menaquinol  (intracellular)
   Genes: MetaCyc_GH05_1437_MONOMER

360. MNXR63934_i, EC 1.3.5.3
   protoporphyrinogen(2-) + 3 a menaquinone ⇌ 3 a menaquinol + Protoporphyrin  (intracellular)

361. MNXR52112_i, EC 1.3.5.4
   succinate(2-) + a menaquinone ⇌ a menaquinol + fumarate(2-)  (intracellular)
   Genes: MetaCyc_GH05_1587_MONOMER

362. MNXR22505_i, EC 4.3.2.1
   L-canavanine + fumarate(2-) ⇌ canavaninosuccinate  (intracellular)
   Genes: MetaCyc_GH05_2708_MONOMER

363. MNXR20784_i, EC 6.3.4.5
   H(+) + canavaninosuccinate + diphosphate(3-) + AMP ⇌ O-ureidohomoserine + ATP + L-aspartate(1-)  (intracellular)
   Genes: MetaCyc_GH05_2709_MONOMER

364. MNXR23556_i, EC 2.1.3.-
   carbamoyl phosphate(2-) + L-canaline ⇌ O-ureidohomoserine + phosphate  (intracellular)
   Genes: MetaCyc_GH05_2929_MONOMER

365. MNXR36924_i, EC 3.4.13.21
   an L-amino acid + L-aspartate(1-) ⇌ a dipetide with aspartate at N-terminal + H2O  (intracellular)
   Genes: MetaCyc_GH05_1326_MONOMER or MetaCyc_GH05_3414_MONOMER

366. MNXR62985_i, EC 6.3.2.29
   ATP + L-aspartate(1-) + cyanophycin primer ⇌ ADP + phosphate + cyanophycin primer-L-aspartate  (intracellular)
   Genes: MetaCyc_GH05_147_MONOMER

367. MNXR62986_i, EC 6.3.2.30
   ATP + L-argininium(1+) + cyanophycin primer-L-aspartate ⇌ ADP + cyanophycin macromolecule + phosphate  (intracellular)
   Genes: MetaCyc_GH05_147_MONOMER

368. MNXR61758_i, EC 3.4.15.6
   H2O + cyanophycin macromolecule ⇌ beta-L-aspartyl-L-arginine  (intracellular)
   Genes: MetaCyc_GH05_146_MONOMER

369. MNXR61844_i, EC 6.3.2.30
   ADP + cyanophycin macromolecule + phosphate ⇌ [cyanophycin]-L-aspartate + ATP + L-argininium(1+)  (intracellular)
   Genes: MetaCyc_GH05_147_MONOMER

370. MNXR61843_i, EC 6.3.2.29
   ATP + L-aspartate(1-) + cyanophycin macromolecule ⇌ [cyanophycin]-L-aspartate + ADP + phosphate  (intracellular)
   Genes: MetaCyc_GH05_147_MONOMER

371. MNXR62049_i, EC 1.9.6.1
   nitrite + ferricytochrome ⇌ nitrate + ferrocytochrome  (intracellular)
   Genes: MetaCyc_GH05_1437_MONOMER

372. MNXR24220_i, EC 1.7.2.2
   7 H(+) + nitrite + 6 a reduced cytochrome c552 ⇌ 6 an oxidized cytochrome c552 + NH4(+) + 2 H2O  (intracellular)
   Genes: MetaCyc_GH05_1815_MONOMER

373. acetyl-phosphate ammonia:thioredoxin disulfide oxidoreductase(glycine-forming) (MNXR8038_i), EC 1.21.4.2
   H(+) + thioredoxin + glycine + phosphate ⇌ thioredoxin disulfide + NH4(+) + H2O + acetyl phosphate(2-)  (intracellular)
   Genes: MetaCyc_GH05_1358_MONOMER or MetaCyc_GH05_1359_MONOMER or MetaCyc_GH05_1362_MONOMER or MetaCyc_GH05_1363_MONOMER or MetaCyc_GH05_1364_MONOMER or MetaCyc_GH05_1365_MONOMER

374. MNXR61471_i, EC 1.7.2.2
   7 H(+) + nitrite + 6 a reduced c-type cytochrome ⇌ NH4(+) + 2 H2O + 6 ferricytochrome c  (intracellular)
   Genes: MetaCyc_GH05_1815_MONOMER

375. MNXR62554_i, EC 1.7.2.4
   H2O + 2 ferricytochrome c + dinitrogen ⇌ 2 H(+) + 2 a reduced c-type cytochrome + dinitrogen oxide  (intracellular)

376. MNXR62050_i, EC 1.7.2.5
   H2O + 2 ferricytochrome c + dinitrogen oxide ⇌ 2 H(+) + 2 a reduced c-type cytochrome + 2 nitric oxide  (intracellular)

377. MNXR63083_i, EC 1.7.2.-
   3 H(+) + a reduced c-type cytochrome + nitric oxide ⇌ ferricytochrome c + hydroxylamine  (intracellular)

378. MNXR62051_i, EC 1.7.2.1
   H2O + nitric oxide + ferricytochrome c ⇌ 2 H(+) + nitrite + a reduced c-type cytochrome  (intracellular)
   Genes: MetaCyc_GH05_1815_MONOMER

379. MNXR22557_i
   pyruvate + hydroxylamine ⇌ H2O + pyruvate oxime  (intracellular)

380. R09996 (MNXR21517_i)
   dioxygen + dinitrogen ⇌ 2 nitric oxide  (intracellular)

381. O3-acetyl-L-serine:thiosulfate 2-amino-2-carboxyethyltransferase (reducing, L-cysteine-forming) (MNXR15807_i), EC 2.5.1.47, 2.5.1.49, 4.2.99.8
   H(+) + thioredoxin + trioxidosulfanidosulfate(1-) + O-acetyl-L-serine zwitterion ⇌ thioredoxin disulfide + acetate + L-cysteine zwitterion + HSO(3)(-)  (intracellular)
   Genes: CLK_0140 or CLK_0614 or CLK_3384 or CLK_1266

382. O3-Acetyl-L-serine acetate-lyase (adding hydrogen sulfide) (MNXR15376_i), EC 2.5.1.47
   2 H(+) + acetate + L-selenocysteine zwitterion ⇌ H(+) + O-acetyl-L-serine zwitterion + hydrogen selenide  (intracellular)
   Genes: MetaCyc_GH05_803_MONOMER or MetaCyc_GH05_1922_MONOMER or MetaCyc_GH05_237_MONOMER or MetaCyc_GH05_1276_MONOMER

383. MNXR63622_i
   acetate + succinyl-CoA ⇌ acetyl-CoA(4-) + succinate(2-)  (intracellular)

384. 2-amino-4-ketopentanoate thiolase (MNXR9151_i), EC 2.3.1.-
   CoA + 2-amino-4-oxopentanoic acid zwitterion ⇌ D-alanine zwitterion + acetyl-CoA(4-)  (intracellular)

385. Acetyl-CoA:chloramphenicol O3-acetyltransferase (MNXR7792_i), EC 2.3.1.28
   CoA + chloramphenicol 3-acetate ⇌ acetyl-CoA(4-) + chloramphenicol  (intracellular)
   Genes: MetaCyc_GH05_682_MONOMER or MetaCyc_GH05_1685_MONOMER or MetaCyc_GH05_2130_MONOMER

386. MNXR63875_i, EC 6.4.1.2
   a biotinylated [BCCP dimer] + malonyl-CoA ⇌ a carboxylated-biotinylated [BCCP dimer] + acetyl-CoA(4-)  (intracellular)
   Genes: MetaCyc_GH05_3713_MONOMER or MetaCyc_GH05_3714_MONOMER

387. MNXR1597_i, EC 2.3.1.57, 2.6.1.29
   H(+) + CoA + N(1)-acetylsperminium(3+) ⇌ acetyl-CoA(4-) + spermine(4+)  (intracellular)
   Genes: MetaCyc_GH05_1271_MONOMER or MetaCyc_GH05_2046_MONOMER

388. MNXR20296_i, EC 2.3.1.57
   H(+) + CoA + Aliphatic-N-Acetyl-Diamines ⇌ an aliphatic α,ω-diamine + acetyl-CoA(4-)  (intracellular)
   Genes: MetaCyc_GH05_1271_MONOMER or MetaCyc_GH05_2046_MONOMER

389. MNXR4886_i, EC 2.3.1.57
   H(+) + CoA + N(1)-acetylspermidine ⇌ spermidine(3+) + acetyl-CoA(4-)  (intracellular)

390. MNXR61995_i, EC 2.3.1.16
   CoA + 3-oxo-fatty acyl-CoA(4-) ⇌ acetyl-CoA(4-) + a 2,3,4-saturated fatty acyl CoA  (intracellular)
   Genes: MetaCyc_GH05_3252_MONOMER

391. MNXR37180_i, EC 2.3.1.79
   CoA + 1-O-acetylmaltose ⇌ acetyl-CoA(4-) + beta-maltose  (intracellular)
   Genes: MetaCyc_GH05_1220_MONOMER

392. MNXR39720_i, EC 3.2.1.20
   H2O + alpha-maltotriose ⇌ beta-maltose + alpha-D-glucose  (intracellular)

393. MNXR39730_i, EC 2.4.1.25
   beta-D-glucose + alpha-maltotetraose ⇌ alpha-maltotriose + beta-maltose  (intracellular)

394. MNXR39737_i, EC 2.4.1.1
   alpha-maltotriose + alpha-D-glucose 1-phosphate(2-) ⇌ alpha-maltotetraose + phosphate  (intracellular)
   Genes: MetaCyc_GH05_2645_MONOMER

395. MNXR37145_i, EC 2.4.1.1
   alpha-maltotetraose + alpha-D-glucose 1-phosphate(2-) ⇌ glycogen + phosphate  (intracellular)
   Genes: MetaCyc_GH05_2645_MONOMER

396. MNXR61973_i, EC 2.4.1.1
   limit dextrin + alpha-D-glucose 1-phosphate(2-) ⇌ glycogen + phosphate  (intracellular)
   Genes: MetaCyc_GH05_2645_MONOMER

397. MNXR63884_i, EC 3.2.1.33
   H2O + limit dextrin ⇌ alpha-maltotetraose + a debranched limit dextrin  (intracellular)

398. MNXR19762_i, EC 3.2.1.33
   beta-D-glucose + a debranched limit dextrin ⇌ a limit dextrin with short branches + H2O  (intracellular)

399. MNXR63669_i, EC 2.4.1.25
   limit dextrin ⇌ a limit dextrin with short branches  (intracellular)

400. MNXR37839_i, EC 2.4.1.1
   alpha-D-glucose 1-phosphate(2-) ⇌ a debranched limit dextrin + phosphate  (intracellular)
   Genes: MetaCyc_GH05_2645_MONOMER

401. MNXR14470_i, EC 3.2.1.-, 3.2.1.20, 3.2.1.3
   H2O + nigerose ⇌ 2 alpha-D-glucose  (intracellular)
   Genes: MetaCyc_GH05_140_MONOMER or MetaCyc_GH05_2740_MONOMER or MetaCyc_GH05_2742_MONOMER or MetaCyc_GH05_3144_MONOMER or MetaCyc_GH05_3145_MONOMER or MetaCyc_GH05_3147_MONOMER or MetaCyc_GH05_3149_MONOMER or MetaCyc_GH05_3705_MONOMER

402. MNXR63885_i, EC 2.4.1.1
   phosphate + alpha-D-glucose ⇌ alpha-D-glucose 1-phosphate(2-) + alpha-D-glucose  (intracellular)
   Genes: MetaCyc_GH05_2645_MONOMER

403. MNXR63193_i, EC 3.2.1.2
   H2O + alpha-D-glucose ⇌ alpha-maltose + alpha-D-glucose  (intracellular)
   Genes: MetaCyc_GH05_1307_MONOMER

404. MNXR37313_i
   beta-D-glucose 1-phosphate(2-) ⇌ alpha-D-glucose 1-phosphate(2-)  (intracellular)

405. MNXR37560_i, EC 2.4.1.1
   a linear malto-oligosaccharide + phosphate ⇌ a linear malto-oligosaccharide + alpha-D-glucose 1-phosphate(2-)  (intracellular)
   Genes: MetaCyc_GH05_2645_MONOMER

406. 1,4-alpha-D-Glucan:orthophosphate alpha-D-glucosyltransferase (MNXR59286_i), EC 2.4.1.1
   linear maltodextrin + phosphate ⇌ linear maltodextrin + alpha-D-glucose 1-phosphate(2-)  (intracellular)
   Genes: MetaCyc_GH05_2645_MONOMER